One subsystem of Eubacterium_5 (cgj-tang/MAMBO_MCMC_run), a genome-scale metabolic model of an organism or community that the file does not name: 18 reactions and 16 genes.
The model file names no subsystems; reactions are grouped by the subsystem or pathway that their identifiers have in BiGG, VMH, KEGG or MetaCyc, so a group may be only a fragment of its pathway.

1. L-Aspartate:2-oxoglutarate aminotransferase, EC 2.6.1.57, 2.6.1.78
   Oxaloacetate + Pretyrosine <=> L-Aspartate + Prephenate  (cytosol_0)
   Genes: kb|g.1781.peg.913

2. Prephenate hydro-lyase (decarboxylating), EC 4.2.1.51, 4.2.1.91
   H+ + Prephenate => H2O + CO2 + Phenylpyruvate  (cytosol_0)
   Genes: kb|g.1781.peg.866

3. Prephenate:NADP+ oxidoreductase(decarboxylating), EC 1.3.1.13
   NADP + Prephenate => NADPH + CO2 + p-hydroxyphenylpyruvate  (cytosol_0)
   Genes: kb|g.1781.peg.276

4. Prephenate:NAD+ oxidoreductase(decarboxylating), EC 1.3.1.12
   NAD + Prephenate => NADH + CO2 + p-hydroxyphenylpyruvate  (cytosol_0)
   Genes: kb|g.1781.peg.276

5. ATP:shikimate 3-phosphotransferase, EC 2.7.1.71
   ATP + Shikimate <=> ADP + 3-phosphoshikimate  (cytosol_0)
   Genes: kb|g.1781.peg.237

6. Phosphoenolpyruvate:3-phosphoshikimate, EC 2.5.1.19
   Phosphoenolpyruvate + 3-phosphoshikimate <=> Phosphate + H+ + 5-O--1-Carboxyvinyl-3-phosphoshikimate  (cytosol_0)
   Genes: kb|g.1781.peg.912

7. 5-O-(1-Carboxyvinyl)-3-phosphoshikimate phosphate-lyase, EC 4.2.3.5
   5-O--1-Carboxyvinyl-3-phosphoshikimate => Phosphate + H+ + Chorismate  (cytosol_0)
   Genes: kb|g.1781.peg.322

8. Chorismate pyruvate-lyase (amino-accepting), EC 4.1.3.27
   NH3 + Chorismate => H2O + Pyruvate + H+ + Anthranilate  (cytosol_0)
   Genes: (kb|g.1781.peg.324) and (kb|g.1781.peg.473)

9. N-(5-Phospho-D-ribosyl)anthranilate:pyrophosphate, EC 2.4.2.18
   Anthranilate + PRPP => PPi + N-5-phosphoribosyl-anthranilate  (cytosol_0)
   Genes: kb|g.1781.peg.688

10. N-(5-Phospho-beta-D-ribosyl)anthranilate ketol-isomerase, EC 5.3.1.24
   N-5-phosphoribosyl-anthranilate <=> 1-(2-carboxyphenylamino)-1-deoxyribulose 5-phosphate  (cytosol_0)
   Genes: kb|g.1781.peg.915

11. 1-(2-Carboxyphenylamino)-1-deoxy-D-ribulose-5-phosphate, EC 4.1.1.48
   H+ + 1-(2-carboxyphenylamino)-1-deoxyribulose 5-phosphate => H2O + CO2 + Indoleglycerol phosphate  (cytosol_0)
   Genes: kb|g.1781.peg.610

12. (1S,2R)-1-C-(indol-3-yl)glycerol 3-phosphate, EC 4.1.2.8, 4.2.1.20
   Indoleglycerol phosphate <=> Glyceraldehyde3-phosphate + indol  (cytosol_0)
   Genes: (kb|g.1781.peg.62) and (kb|g.1781.peg.47)

13. L-Serine hydro-lyase (adding indoleglycerol-phosphate), EC 4.2.1.122, 4.2.1.20
   L-Serine + indol => H2O + L-Tryptophan  (cytosol_0)
   Genes: (kb|g.1781.peg.62) and (kb|g.1781.peg.47)

14. Chorismate pyruvate-lyase (amino-accepting), EC 4.1.3.27
   L-Glutamine + Chorismate => Pyruvate + L-Glutamate + H+ + Anthranilate  (cytosol_0)
   Genes: (kb|g.1781.peg.324) and (kb|g.1781.peg.473)

15. Shikimate:NADP+ 5-oxidoreductase, EC 1.1.1.25, 1.1.1.282
   NADP + Shikimate <=> NADPH + H+ + 3-Dehydroshikimate  (cytosol_0)
   Genes: kb|g.1781.peg.428

16. Phosphoenolpyruvate:D-erythrose-4-phosphate, EC 2.5.1.54, 4.1.2.15
   H2O + Phosphoenolpyruvate + D-Erythrose4-phosphate => Phosphate + H+ + DAHP  (cytosol_0)
   Genes: unknown gene

17. 2-Dehydro-3-deoxy-D-arabino-heptonate 7-phosphate phosphate-lyase, EC 4.2.3.4
   DAHP => Phosphate + H+ + 5-Dehydroquinate  (cytosol_0)
   Genes: kb|g.1781.peg.435

18. 3-Dehydroquinate hydro-lyase, EC 4.2.1.10
   5-Dehydroquinate => H2O + 3-Dehydroshikimate  (cytosol_0)
   Genes: kb|g.1781.peg.879

Subsystem: Phenylalanine, tyrosine and tryptophan biosynthesis